# Cardiolipin Biosynthesis CL(18:2(9Z,12Z)/20:5(5Z,8Z,11Z,14Z,17Z)/20:3(11Z,14Z,17Z)/18:4(6Z,9Z,12Z,15Z)) (SMP0658482)

Organism: Rattus norvegicus
Category: Metabolite Pathway / Metabolic

## Description
Cardiolipin (CL) is an important component of the inner mitochondrial membrane where it constitutes about 20% of the total lipid composition. It is essential for the optimal function of numerous enzymes that are involved in mitochondrial energy metabolism (Wikipedia). Cardiolipin biosynthesis occurs mainly in the mitochondria, but there also exists an alternative synthesis route for CDP-diacylglycerol that takes place in the endoplasmic reticulum. This second route may supplement this pathway. All membrane-localized enzymes are coloured dark green in the image. First, dihydroxyacetone phosphate (or glycerone phosphate) from glycolysis is used by the cytosolic enzyme glycerol-3-phosphate dehydrogenase [NAD(+)] to synthesize sn-glycerol 3-phosphate. Second, the mitochondrial outer membrane enzyme glycerol-3-phosphate acyltransferase esterifies an acyl-group to the sn-1 position of sn-glycerol 3-phosphate to form 1-acyl-sn-glycerol 3-phosphate (lysophosphatidic acid or LPA). Third, the enzyme 1-acyl-sn-glycerol-3-phosphate acyltransferase converts LPA into phosphatidic acid (PA or 1,2-diacyl-sn-glycerol 3-phosphate) by esterifying an acyl-group to the sn-2 position of the glycerol backbone. PA is then transferred to the inner mitochondrial membrane to continue cardiolipin synthesis. Fourth, magnesium-dependent phosphatidate cytidylyltransferase catalyzes the conversion of PA into CDP-diacylglycerol. Fifth, CDP-diacylglycerol--glycerol-3-phosphate 3-phosphatidyltransferase synthesizes phosphatidylglycerophosphate (PGP). Sixth, phosphatidylglycerophosphatase and protein-tyrosine phosphatase dephosphorylates PGP to form phosphatidylglycerol (PG). Last, cardiolipin synthase catalyzes the synthesis of cardiolipin by transferring a phosphatidyl group from a second CDP-diacylglycerol to PG. It requires a divalent metal cation cofactor.

## References
PMID 15057822, PMID 22673903, PMID 15489334, PMID 15632090